Pathway: 2-Oxocarboxylic acid metabolism - Butyricimonas faecihominis
KEGG pathway bfh01210
Organism: Butyricimonas faecihominis (Prokaryotes > Bacteria > Bacteroidota > Butyricimonas)
Derived from the reference map by orthology, which does not show that the pathway is active here.
Class: Pathway map

2-Oxocarboxylic acids, also called 2-oxo acids and alpha-keto acids, are the most elementary set of metabolites that includes pyruvate (2-oxopropanoate), 2-oxobutanoate, oxaloacetate (2-oxosuccinate) and 2-oxoglutarate. This diagram illustrates the architecture of chain extension and modification reaction modules for 2-oxocarboxylic acids. The chain extension module RM001 is a tricarboxylic pathway where acetyl-CoA derived carbon is used to extend the chain length by one. The chain modification modules RM002 (including RM032) and RM033, together with a reductive amination step (RC00006 or RC00036), generate basic and branched-chain amino acids, respectively. The modification module RM030 is used in the biosynthesis of glucosinolates, a class of plant secondary metabolites, for conversion to oxime followed by addition of thio-glucose moiety. Furthermore, the chain extension from 2-oxoadipate to 2-oxosuberate is followed by coenzyme B biosynthesis in methonogenic archaea.

## Pyruvate oxidation, pyruvate => acetyl-CoA (module M00307, complete in this genome)
Step 1: Pyruvate + Thiamin diphosphate => 2-(alpha-Hydroxyethyl)thiamine diphosphate. Reaction R00014. No gene is listed for this step.
Step 2: 2-(alpha-Hydroxyethyl)thiamine diphosphate + Enzyme N6-(lipoyl)lysine => [Dihydrolipoyllysine-residue acetyltransferase] S-acetyldihydrolipoyllysine + Thiamin diphosphate. Reaction R03270. No gene is listed for this step.
Step 3: [Dihydrolipoyllysine-residue acetyltransferase] S-acetyldihydrolipoyllysine => Acetyl-CoA + Enzyme N6-(dihydrolipoyl)lysine. Reaction R02569. No gene is listed for this step.
- Alternative to steps 1-3: Pyruvate => Acetyl-CoA. Pyruvate + CoA + NAD+ <=> Acetyl-CoA + CO2 + NADH + H+ (R00209, EC 1.2.1.104). Catalysed by dihydrolipoyl dehydrogenase: lpdA (F1611_11905). Alternatively: 2 Reduced ferredoxin + Acetyl-CoA + CO2 + 2 H+ <=> 2 Oxidized ferredoxin + Pyruvate + CoA (R01196, EC 1.2.7.1, 1.2.7.11). Catalysed by 2-oxoglutarate/2-oxoacid ferredoxin oxidoreductase subunit alpha: F1611_00025, F1611_00670; 2-oxoglutarate/2-oxoacid ferredoxin oxidoreductase subunit beta: F1611_00030, F1611_00665; pyruvate-ferredoxin/flavodoxin oxidoreductase: nifJ (F1611_10990). Alternatively: Pyruvate + CoA + Oxidized flavodoxin <=> Acetyl-CoA + CO2 + Reduced flavodoxin (R10866, EC 1.2.8.1). Catalysed by pyruvate-ferredoxin/flavodoxin oxidoreductase: nifJ.
Step 4: Enzyme N6-(dihydrolipoyl)lysine => Enzyme N6-(lipoyl)lysine. Enzyme N6-(dihydrolipoyl)lysine + NAD+ <=> Enzyme N6-(lipoyl)lysine + NADH + H+ (R07618, EC 1.8.1.4). Catalysed by dihydrolipoyl dehydrogenase: lpdA.

## Ornithine biosynthesis, glutamate => ornithine (module M00028, partly present)
Step 1: L-Glutamate => N-Acetyl-L-glutamate. Reaction R00259. No gene is listed for this step.
Step 2: N-Acetyl-L-glutamate => N-Acetyl-L-glutamate 5-phosphate. ATP + N-Acetyl-L-glutamate <=> ADP + N-Acetyl-L-glutamate 5-phosphate (R02649, EC 2.7.2.8). Catalysed by acetylglutamate kinase: argB (F1611_18040).
Step 3: N-Acetyl-L-glutamate 5-phosphate => N-Acetyl-L-glutamate 5-semialdehyde. N-Acetyl-L-glutamate 5-semialdehyde + Orthophosphate + NADP+ <=> N-Acetyl-L-glutamate 5-phosphate + NADPH + H+ (R03443, EC 1.2.1.38). Catalysed by N-acetyl-gamma-glutamyl-phosphate reductase: F1611_18030.
Step 4: N-Acetyl-L-glutamate 5-semialdehyde => N-Acetylornithine. N-Acetylornithine + 2-Oxoglutarate <=> N-Acetyl-L-glutamate 5-semialdehyde + L-Glutamate (R02283, EC 2.6.1.11). Catalysed by acetylornithine/N-succinyldiaminopimelate aminotransferase: F1611_18035.
Step 5: N-Acetylornithine => L-Ornithine. N-Acetylornithine + H2O <=> Acetate + L-Ornithine (R00669, EC 3.5.1.16). Catalysed by acetylornithine deacetylase: F1611_18045.

## Further reactions
- 3-Methyl-2-oxobutanoic acid <=> L-Valine. L-Valine + 2-Oxoglutarate <=> 3-Methyl-2-oxobutanoic acid + L-Glutamate (R01214, EC 2.6.1.42). Catalysed by branched-chain amino acid aminotransferase: F1611_06820.
- (S)-3-Methyl-2-oxopentanoic acid <=> L-Isoleucine. L-Isoleucine + 2-Oxoglutarate <=> (S)-3-Methyl-2-oxopentanoic acid + L-Glutamate (R02199, EC 2.6.1.42). Catalysed by branched-chain amino acid aminotransferase: F1611_06820.
- (R)-2-Methylmalate => 2-Methylmaleate. (R)-2-Methylmalate <=> 2-Methylmaleate + H2O (R03896, EC 4.2.1.35). Catalysed by 3-isopropylmalate/(R)-2-methylmalate dehydratase large subunit: F1611_06225.
- 2-Methylmaleate => D-erythro-3-Methylmalate. 2-Methylmaleate + H2O <=> D-erythro-3-Methylmalate (R03898, EC 4.2.1.35). Catalysed by 3-isopropylmalate/(R)-2-methylmalate dehydratase large subunit: F1611_06225.
- alpha-Isopropylmalate => 2-Isopropylmaleate. alpha-Isopropylmalate <=> 2-Isopropylmaleate + H2O (R03968, EC 4.2.1.33). Catalysed by 3-isopropylmalate/(R)-2-methylmalate dehydratase large subunit: F1611_06225.
- 2-Isopropylmaleate => (2R,3S)-3-Isopropylmalate. (2R,3S)-3-Isopropylmalate <=> 2-Isopropylmaleate + H2O (R04001, EC 4.2.1.33). Catalysed by 3-isopropylmalate/(R)-2-methylmalate dehydratase large subunit: F1611_06225.
- L-Aspartate => 4-Phospho-L-aspartate. ATP + L-Aspartate <=> ADP + 4-Phospho-L-aspartate (R00480, EC 2.7.2.4). Catalysed by aspartate kinase: F1611_11570, F1611_14790.
- 4-Phospho-L-aspartate => L-Aspartate 4-semialdehyde. L-Aspartate 4-semialdehyde + Orthophosphate + NADP+ <=> 4-Phospho-L-aspartate + NADPH + H+ (R02291, EC 1.2.1.11). Catalysed by aspartate-semialdehyde dehydrogenase: F1611_18705.
- Links 2-Oxoglutarate + L-Phenylalanine and L-Glutamate + Phenylpyruvate. L-Phenylalanine + 2-Oxoglutarate <=> Phenylpyruvate + L-Glutamate (R00694, EC 2.6.1.1). Catalysed by aspartate aminotransferase: F1611_00575, F1611_16130.
- Links 2-Oxoglutarate + L-Tyrosine and L-Glutamate + 3-(4-Hydroxyphenyl)pyruvate. L-Tyrosine + 2-Oxoglutarate <=> 3-(4-Hydroxyphenyl)pyruvate + L-Glutamate (R00734, EC 2.6.1.1). Catalysed by aspartate aminotransferase: F1611_00575, F1611_16130.
- 2-Oxoglutarate => Succinyl-CoA. 2 Reduced ferredoxin + Succinyl-CoA + CO2 + 2 H+ <=> 2 Oxidized ferredoxin + 2-Oxoglutarate + CoA (R01197, EC 1.2.7.11, 1.2.7.3). Catalysed by 2-oxoglutarate/2-oxoacid ferredoxin oxidoreductase subunit alpha: F1611_00025, F1611_00670; 2-oxoglutarate/2-oxoacid ferredoxin oxidoreductase subunit beta: F1611_00030, F1611_00665; 2-oxoglutarate ferredoxin oxidoreductase subunit delta: F1611_00675; 2-oxoglutarate ferredoxin oxidoreductase subunit gamma: F1611_00660.
- 2-Oxoglutarate => Succinyl-CoA. 2-Oxoglutarate + CoA + NAD+ <=> Succinyl-CoA + CO2 + NADH + H+ (R08549, EC 1.2.1.105). Catalysed by dihydrolipoyl dehydrogenase: lpdA.
- 2-Oxoadipate => Glutaryl-CoA. 2-Oxoadipate + CoA + NAD+ <=> Glutaryl-CoA + CO2 + NADH + H+ (R01933, EC 1.2.1.-). Catalysed by dihydrolipoyl dehydrogenase: lpdA.
- 2-Oxoadipate <=> L-2-Aminoadipate. L-2-Aminoadipate + 2-Oxoglutarate <=> 2-Oxoadipate + L-Glutamate (R01939, EC 2.6.1.39). Catalysed by 2-aminoadipate transaminase: F1611_15885.
- 3-Methyl-2-oxobutanoic acid => 2-Methylpropanoyl-CoA. 3-Methyl-2-oxobutanoic acid + CoA + NAD+ <=> 2-Methylpropanoyl-CoA + CO2 + NADH + H+ (R01210, EC 1.2.1.25). Catalysed by dihydrolipoyl dehydrogenase: lpdA.
- 2-Oxobutanoate <=> (S)-2-Aminobutanoate. (S)-2-Aminobutanoate + 2-Oxoglutarate <=> 2-Oxobutanoate + L-Glutamate (R10991, EC 2.6.1.42). Catalysed by branched-chain amino acid aminotransferase: F1611_06820.
- (S)-3-Methyl-2-oxopentanoic acid => (S)-2-Methylbutanoyl-CoA. (S)-3-Methyl-2-oxopentanoic acid + CoA + NAD+ <=> (S)-2-Methylbutanoyl-CoA + CO2 + NADH + H+ (R03171, EC 1.2.1.25). Catalysed by dihydrolipoyl dehydrogenase: lpdA.
- Oxaloacetate <=> L-Aspartate. L-Aspartate + 2-Oxoglutarate <=> Oxaloacetate + L-Glutamate (R00355, EC 2.6.1.1). Catalysed by aspartate aminotransferase: F1611_00575, F1611_16130.
- alpha-Isopropylmalate => (2R,3S)-3-Isopropylmalate. (2R,3S)-3-Isopropylmalate <=> alpha-Isopropylmalate (R10170, EC 4.2.1.33). Catalysed by 3-isopropylmalate/(R)-2-methylmalate dehydratase large subunit: F1611_06225.
- 4-Methyl-2-oxopentanoate <=> L-Leucine. L-Leucine + 2-Oxoglutarate <=> 4-Methyl-2-oxopentanoate + L-Glutamate (R01090, EC 2.6.1.42). Catalysed by branched-chain amino acid aminotransferase: F1611_06820.
- 4-Methyl-2-oxopentanoate => 3-Methylbutanoyl-CoA. 4-Methyl-2-oxopentanoate + CoA + NAD+ <=> 3-Methylbutanoyl-CoA + CO2 + NADH + H+ (R01651, EC 1.2.1.25). Catalysed by dihydrolipoyl dehydrogenase: lpdA.
- L-Alanine <=> Pyruvate. L-Alanine + Glyoxylate <=> Pyruvate + Glycine (R00369, EC 2.6.1.-). Catalysed by 2-aminoadipate transaminase: F1611_15885.
- 2-(2'-Methylthio)ethylmalic acid <=> 3-(2'-Methylthio)ethylmalic acid (R08620, EC 4.2.1.170). Catalysed by 3-isopropylmalate/(R)-2-methylmalate dehydratase large subunit: F1611_06225.
- Links 2-Oxo-5-methylthiopentanoic acid and Homomethionine. 2-Oxo-5-methylthiopentanoic acid + L-Amino acid <=> Homomethionine + 2-Oxo acid (R08622, EC 2.6.1.-). Catalysed by branched-chain amino acid aminotransferase: F1611_06820.
- 2-(3'-Methylthio)propylmalic acid <=> 3-(3'-Methylthio)propylmalic acid (R08624, EC 4.2.1.170). Catalysed by 3-isopropylmalate/(R)-2-methylmalate dehydratase large subunit: F1611_06225.
- Links 2-Oxo-6-methylthiohexanoic acid and Dihomomethionine. 2-Oxo-6-methylthiohexanoic acid + L-Amino acid <=> Dihomomethionine + 2-Oxo acid (R08626, EC 2.6.1.-). Catalysed by branched-chain amino acid aminotransferase: F1611_06820.
- 2-(4'-Methylthio)butylmalic acid <=> 3-(4'-Methylthio)butylmalic acid (R08628, EC 4.2.1.170). Catalysed by 3-isopropylmalate/(R)-2-methylmalate dehydratase large subunit: F1611_06225.
- 2-(5'-Methylthio)pentylmalic acid <=> 3-(5'-Methylthio)pentylmalic acid (R08634, EC 4.2.1.170). Catalysed by 3-isopropylmalate/(R)-2-methylmalate dehydratase large subunit: F1611_06225.
- 2-(6'-Methylthio)hexylmalic acid <=> 3-(6'-Methylthio)hexylmalic acid (R08641, EC 4.2.1.170). Catalysed by 3-isopropylmalate/(R)-2-methylmalate dehydratase large subunit: F1611_06225.
- 2-(7'-Methylthio)heptylmalic acid <=> 3-(7'-Methylthio)heptylmalic acid (R08645, EC 4.2.1.170). Catalysed by 3-isopropylmalate/(R)-2-methylmalate dehydratase large subunit: F1611_06225.

## Modules complete in this genome
- Pyruvate oxidation, pyruvate => acetyl-CoA (M00307)
